Purine metabolism in an organism or community that the file does not name
Subsystem of model1 (xw685813-arch/ecixeh674), a genome-scale metabolic model of an organism or community that the file does not name. It holds 59 reactions and 42 genes.
The model file names no subsystems; reactions are grouped by the subsystem or pathway that their identifiers have in BiGG, VMH, KEGG or MetaCyc, so a group may be only a fragment of its pathway.

1. XTP pyrophosphohydrolase, EC 3.6.1.66, 3.6.1.-, 3.6.1.19
   H2O + XTP -> PPi + 2 H+ + XMP  (cytosol)
   Genes: yuan-3zusi.CDS.2578

2. Xanthosine-5'-phosphate:L-glutamine amido-ligase (AMP-forming), EC 6.3.5.2
   H2O + ATP + L-Glutamine + XMP -> PPi + AMP + L-Glutamate + 3 H+ + GMP  (cytosol)
   Genes: yuan-3zusi.CDS.871 or yuan-3zusi.CDS.871

3. Guanosine 5'-monophosphate phosphohydrolase, EC 3.1.3.5
   H2O + GMP -> Phosphate + Guanosine  (cytosol)
   Genes: (yuan-3zusi.CDS.1713 and yuan-3zusi.CDS.176) or yuan-3zusi.CDS.3119

4. guanosine:phosphate alpha-D-ribosyltransferase, EC 2.4.2.15, 2.4.2.1
   Phosphate + Guanosine <-> Guanine + Ribose 1-phosphate  (cytosol)
   Genes: yuan-3zusi.CDS.2552

5. GMP:diphosphate 5-phospho-alpha-D-ribosyltransferase, EC 2.4.2.22, 2.4.2.8, 2.4.2.7
   PRPP + Guanine -> PPi + H+ + GMP  (cytosol)
   Genes: yuan-3zusi.CDS.196

6. ATP:GMP phosphotransferase, EC 2.7.4.8
   ATP + H+ + GMP <-> ADP + GDP  (cytosol)
   Genes: yuan-3zusi.CDS.393 or yuan-3zusi.CDS.1154

7. Deoxyguanosine:orthophosphate ribosyltransferase, EC 2.4.2.1, 2.4.2.4
   Phosphate + Deoxyguanosine <-> Guanine + deoxyribose-1-phosphate  (cytosol)
   Genes: yuan-3zusi.CDS.2552

8. Deoxyadenosine:orthophosphate ribosyltransferase, EC 2.4.2.1
   Phosphate + Deoxyadenosine <-> Adenine + deoxyribose-1-phosphate  (cytosol)
   Genes: yuan-3zusi.CDS.2552

9. Adenine aminohydrolase, EC 3.5.4.2
   H2O + H+ + Adenine -> NH3 + HYXN  (cytosol)
   Genes: yuan-3zusi.CDS.1919

10. IMP:diphosphate phospho-D-ribosyltransferase, EC 2.4.2.8
   PRPP + HYXN -> PPi + H+ + IMP  (cytosol)
   Genes: yuan-3zusi.CDS.196

11. IMP:L-aspartate ligase (GDP-forming), EC 6.3.4.4
   GTP + L-Aspartate + IMP -> Phosphate + GDP + 2 H+ + Adenylosuccinate  (cytosol)
   Genes: yuan-3zusi.CDS.564

12. N6-(1,2-dicarboxyethyl)AMP AMP-lyase (fumarate-forming), EC 4.3.2.2
   Adenylosuccinate <-> AMP + Fumarate  (cytosol)
   Genes: (yuan-3zusi.CDS.2394 and yuan-3zusi.CDS.3109) or yuan-3zusi.CDS.3109

13. 1-(5'-Phosphoribosyl)-5-amino-4-(N-succinocarboxamide)-imidazole AMP-lyase, EC 4.3.2.2
   SAICAR <-> H+ + Fumarate + AICAR  (cytosol)
   Genes: yuan-3zusi.CDS.2394 and yuan-3zusi.CDS.3109

14. 1-(5'-Phosphoribosyl)-5-amino-4-imidazolecarboxamide:pyrophosphate phosphoribosyltransferase, EC 2.4.2.7
   PPi + H+ + AICAR <-> PRPP + 5-Amino-4-imidazolecarboxyamide  (cytosol)
   Genes: yuan-3zusi.CDS.421

15. AMP:diphosphate phospho-D-ribosyltransferase, EC 2.4.2.8, 2.4.2.7
   PRPP + Adenine -> PPi + AMP + H+  (cytosol)
   Genes: yuan-3zusi.CDS.421

16. 5-phosphoribosylamine:diphosphate phospho-alpha-D-ribosyltransferase (glutamate-amidating), EC 2.4.2.14
   H2O + L-Glutamine + PRPP -> PPi + L-Glutamate + H+ + 5-Phosphoribosylamine  (cytosol)
   Genes: yuan-3zusi.CDS.2736

17. 5-Phospho-D-ribosylamine:glycine ligase (ADP-forming), EC 6.3.4.13
   ATP + Glycine + 5-Phosphoribosylamine -> ADP + Phosphate + H+ + GAR  (cytosol)
   Genes: yuan-3zusi.CDS.2727

18. 10-Formyltetrahydrofolate:5'-phosphoribosylglycinamide formyltransferase, EC 2.1.2.2
   10-Formyltetrahydrofolate + GAR <-> H+ + Tetrahydrofolate + N-Formyl-GAR  (cytosol)
   Genes: yuan-3zusi.CDS.2734

19. 10-Formyltetrahydrofolate:5'-phosphoribosyl-5-amino-4-imidazolecarboxamide formyltransferase, EC 2.1.2.3
   10-Formyltetrahydrofolate + AICAR <-> Tetrahydrofolate + FAICAR  (cytosol)
   Genes: yuan-3zusi.CDS.2728

20. IMP 1,2-hydrolase (decyclizing), EC 2.1.2.3, 3.5.4.10
   H2O + IMP <-> FAICAR  (cytosol)
   Genes: yuan-3zusi.CDS.2728

21. 5'-Phosphoribosylformylglycinamide:L-glutamine amido-ligase (ADP-forming), EC 6.3.5.3
   H2O + ATP + L-Glutamine + N-Formyl-GAR -> ADP + Phosphate + L-Glutamate + H+ + 5'-Phosphoribosylformylglycinamidine  (cytosol)
   Genes: yuan-3zusi.CDS.1534

22. 2-(Formamido)-N1-(5-phosphoribosyl)acetamidine cyclo-ligase (ADP-forming), EC 6.3.3.1
   ATP + 5'-Phosphoribosylformylglycinamidine -> ADP + Phosphate + H+ + AIR  (cytosol)
   Genes: yuan-3zusi.CDS.2735

23. XMP:pyrophosphate phosphoribosyltransferase, EC 2.4.2.22, 2.4.2.8
   PRPP + XAN -> PPi + H+ + XMP  (cytosol)
   Genes: yuan-3zusi.CDS.1923

24. Xanthosine 5'-phosphate phosphohydrolase, EC 3.1.3.5
   H2O + XMP -> Phosphate + Xanthosine  (cytosol)
   Genes: (yuan-3zusi.CDS.1713 and yuan-3zusi.CDS.176) or yuan-3zusi.CDS.3119

25. Xanthosine:orthophosphate ribosyltransferase, EC 2.4.2.-, 2.4.2.1
   Phosphate + Xanthosine <-> XAN + Ribose 1-phosphate  (cytosol)
   Genes: yuan-3zusi.CDS.2552

26. inosine:phosphate alpha-D-ribosyltransferase, EC 2.4.2.15, 2.4.2.1
   Phosphate + Inosine <-> HYXN + Ribose 1-phosphate  (cytosol)
   Genes: yuan-3zusi.CDS.2552

27. Deoxyinosine:orthophosphate ribosyltransferase, EC 2.4.2.1, 2.4.2.4
   Phosphate + Deoxyinosine <-> HYXN + deoxyribose-1-phosphate  (cytosol)
   Genes: yuan-3zusi.CDS.2552

28. Adenosine:phosphate alpha-D-ribosyltransferase, EC 2.4.2.1
   Phosphate + Adenosine <-> Adenine + Ribose 1-phosphate  (cytosol)
   Genes: yuan-3zusi.CDS.2552

29. IMP:NAD+ oxidoreductase, EC 1.1.1.205
   H2O + NAD + IMP <-> NADH + H+ + XMP  (cytosol)
   Genes: yuan-3zusi.CDS.2632

30. Inosine 5'-monophosphate phosphohydrolase, EC 3.1.3.5, 3.1.3.99
   H2O + IMP -> Phosphate + Inosine  (cytosol)
   Genes: (yuan-3zusi.CDS.1713 and yuan-3zusi.CDS.176) or yuan-3zusi.CDS.3119

31. guanosine-3',5'-bis(diphosphate) 3'-diphosphohydrolase, EC 3.1.7.2
   H2O + Guanosine 3',5'-bis(diphosphate) -> PPi + GDP  (cytosol)
   Genes: yuan-3zusi.CDS.2561

32. ATP:AMP phosphotransferase, EC 2.7.4.3
   ATP + AMP + H+ <-> 2 ADP  (cytosol)
   Genes: yuan-3zusi.CDS.2505

33. 2'-Deoxyguanosine 5'-triphosphate:oxydized-thioredoxin 2'-oxidoreductase, EC 1.17.4.2
   GTP + trdrd -> H2O + dGTP + trdox  (cytosol)
   Genes: yuan-3zusi.CDS.3324

34. dGTP:pyruvate 2-O-phosphotransferase, EC 2.7.1.40
   Pyruvate + dGTP <-> Phosphoenolpyruvate + H+ + dGDP  (cytosol)
   Genes: yuan-3zusi.CDS.2597

35. dATP:pyruvate 2-O-phosphotransferase, EC 2.7.1.40
   Pyruvate + dATP <-> Phosphoenolpyruvate + H+ + dADP  (cytosol)
   Genes: yuan-3zusi.CDS.2597

36. ATP:dAMP phosphotransferase, EC 2.7.4.3, 2.7.4.11
   ATP + H+ + dAMP <-> ADP + dADP  (cytosol)
   Genes: yuan-3zusi.CDS.2505

37. ATP:dADP phosphotransferase, EC 2.7.4.6
   ATP + dADP <-> ADP + dATP  (cytosol)
   Genes: yuan-3zusi.CDS.1162

38. ATP:(d)GMP phosphotransferase, EC 2.7.4.8, 2.7.4.12
   ATP + H+ + dGMP <-> ADP + dGDP  (cytosol)
   Genes: yuan-3zusi.CDS.393

39. ATP:dGDP phosphotransferase, EC 2.7.4.6
   ATP + dGDP <-> ADP + dGTP  (cytosol)
   Genes: yuan-3zusi.CDS.1162

40. 2'-Deoxyguanosine 5'-triphosphate diphosphohydrolase, EC 3.6.1.-, 3.6.1.19
   H2O + dGTP -> PPi + 2 H+ + dGMP  (cytosol)
   Genes: yuan-3zusi.CDS.2551

41. 2'-Deoxyguanosine 5'-monophosphate phosphohydrolase, EC 3.1.3.5
   H2O + dGMP -> Phosphate + Deoxyguanosine  (cytosol)
   Genes: (yuan-3zusi.CDS.1713 and yuan-3zusi.CDS.176) or yuan-3zusi.CDS.3119

42. rxn04457
   5-Hydroxy-2-oxo-4-ureido-2,5-dihydro-1H-imidazole-5-carboxylate -> CO2 + (R)-Allantoin  (cytosol)

43. ATP:GDP phosphotransferase, EC 2.7.4.6
   ATP + GDP <-> ADP + GTP  (cytosol)
   Genes: yuan-3zusi.CDS.1162

44. Adenosine 5'-monophosphate phosphohydrolase, EC 3.1.3.5
   H2O + AMP -> Phosphate + Adenosine  (cytosol)
   Genes: yuan-3zusi.CDS.1713 and yuan-3zusi.CDS.176

45. 5-carboxyamino-1-(5-phospho-D-ribosyl)imidazole carboxymutase, EC 5.4.99.18
   5-phosphoribosyl-5-carboxyaminoimidazole <-> 5'-Phosphoribosyl-4-carboxy-5-aminoimidazole  (cytosol)
   Genes: yuan-3zusi.CDS.2738

46. 1-(5-Phosphoribosyl)-5-amino-4-carboxyimidazole:L-aspartate ligase (ADP-forming), EC 6.3.2.6
   ATP + L-Aspartate + 5'-Phosphoribosyl-4-carboxy-5-aminoimidazole -> ADP + Phosphate + H+ + SAICAR  (cytosol)
   Genes: yuan-3zusi.CDS.2737

47. ATP:IDP phosphotransferase, EC 2.7.4.6
   ATP + IDP <-> ADP + ITP  (cytosol)
   Genes: yuan-3zusi.CDS.1162

48. Inosine 5'-triphosphate pyrophosphohydrolase, EC 3.6.1.-, 3.6.1.8, 3.6.1.19
   H2O + ITP -> PPi + 2 H+ + IMP  (cytosol)
   Genes: yuan-3zusi.CDS.2578

49. ADPribose ribophosphohydrolase, EC 3.6.1.13, 3.6.1.-, 3.6.1.21, 3.6.1.53
   H2O + ADPribose -> AMP + 2 H+ + ribose-5-phosphate  (cytosol)
   Genes: yuan-3zusi.CDS.1807

50. GTP:pyruvate 2-O-phosphotransferase, EC 2.7.1.40
   Pyruvate + GTP -> GDP + Phosphoenolpyruvate + H+  (cytosol)
   Genes: yuan-3zusi.CDS.2597

51. ATP:GTP 3'-diphosphotransferase, EC 2.7.6.5
   ATP + GTP -> AMP + 2 H+ + Guanosine 5'-triphosphate,3'-diphosphate  (cytosol)
   Genes: yuan-3zusi.CDS.2561

52. Urea amidohydrolase, EC 3.5.1.5
   H2O + 2 H+ + Urea -> CO2 + 2 NH3  (cytosol)
   Genes: (yuan-3zusi.CDS.3127 and yuan-3zusi.CDS.3129 and yuan-3zusi.CDS.3128) or (yuan-3zusi.CDS.3131 and yuan-3zusi.CDS.3132 and yuan-3zusi.CDS.3130 and yuan-3zusi.CDS.995)

53. GTP phosphohydrolase (vesicle-releasing), EC 3.6.1.5, 3.6.5.2, 3.6.1.15, 3.6.5.1, 3.6.5.3, 3.6.5.4, 3.6.5.5, 3.6.5.6
   H2O + GTP -> Phosphate + GDP + H+  (cytosol)
   Genes: yuan-3zusi.CDS.402

54. 2'-Deoxyadenosine 5'-monophosphate phosphohydrolase, EC 3.1.3.5
   H2O + dAMP -> Phosphate + Deoxyadenosine  (cytosol)
   Genes: (yuan-3zusi.CDS.1713 and yuan-3zusi.CDS.176) or yuan-3zusi.CDS.3119

55. GTP diphosphohydrolase (diphosphate-forming), EC 3.6.1.8, 3.6.1.19
   H2O + GTP -> PPi + 2 H+ + GMP  (cytosol)
   Genes: yuan-3zusi.CDS.2551

56. 2'-Deoxyguanosine 5'-diphosphate:oxidized-thioredoxin 2'-oxidoreductase, EC 1.17.4.1
   GDP + trdrd -> H2O + dGDP + trdox  (cytosol)
   Genes: yuan-3zusi.CDS.1323 and yuan-3zusi.CDS.2240 and yuan-3zusi.CDS.2815

57. ATP diphosphohydrolase (diphosphate-forming), EC 3.6.1.8
   H2O + ATP -> PPi + AMP + 2 H+  (cytosol)
   Genes: yuan-3zusi.CDS.2551

58. 2'-Deoxyinosine-5'-triphosphate pyrophosphohydrolase, EC 3.6.1.-, 3.6.1.19
   H2O + dITP -> PPi + 2 H+ + dIMP  (cytosol)
   Genes: yuan-3zusi.CDS.2578

59. 2'-Deoxyadenosine 5'-triphosphate:oxydized-thioredoxin 2'-oxidoreductase, EC 1.17.4.2
   ATP + trdrd -> H2O + dATP + trdox  (cytosol)
   Genes: yuan-3zusi.CDS.3324

Genes: yuan-3zusi.CDS.196, yuan-3zusi.CDS.2552, yuan-3zusi.CDS.2394, yuan-3zusi.CDS.3109, yuan-3zusi.CDS.421, yuan-3zusi.CDS.2578, yuan-3zusi.CDS.2561, yuan-3zusi.CDS.2505, yuan-3zusi.CDS.1919, yuan-3zusi.CDS.1713, yuan-3zusi.CDS.176, yuan-3zusi.CDS.3119, yuan-3zusi.CDS.2597, yuan-3zusi.CDS.871, yuan-3zusi.CDS.3324, yuan-3zusi.CDS.2736, yuan-3zusi.CDS.1162, yuan-3zusi.CDS.564, yuan-3zusi.CDS.393, yuan-3zusi.CDS.2737, yuan-3zusi.CDS.1923, yuan-3zusi.CDS.2728, yuan-3zusi.CDS.2738, yuan-3zusi.CDS.1807, yuan-3zusi.CDS.2727, yuan-3zusi.CDS.3127, yuan-3zusi.CDS.3129, yuan-3zusi.CDS.3128, yuan-3zusi.CDS.3131, yuan-3zusi.CDS.3132, yuan-3zusi.CDS.3130, yuan-3zusi.CDS.995, yuan-3zusi.CDS.2735, yuan-3zusi.CDS.2632, yuan-3zusi.CDS.402, yuan-3zusi.CDS.2551, yuan-3zusi.CDS.1534, yuan-3zusi.CDS.1323, yuan-3zusi.CDS.2240, yuan-3zusi.CDS.2815, yuan-3zusi.CDS.2734, yuan-3zusi.CDS.1154